conversion (BioSystemsUM/merlinv4_paper): Pentose phosphate pathway
Organism: an organism or community that the file does not name
5 reactions and 4 genes.
The model file names no subsystems; reactions are grouped by the subsystem or pathway that their identifiers have in BiGG, VMH, KEGG or MetaCyc, so a group may be only a fragment of its pathway.

- Alpha-D-Ribose 5-phosphate_C5H9O8P <-> D-Ribulose 5-phosphate_C5H9O8P in the 4. Alpha-D-Ribose5-phosphate<=>D-Ribulose5-phosphate (EC 5.3.1.6), encoded by BP2339.
- D-Ribulose 5-phosphate_C5H9O8P <-> D-Xylulose 5-phosphate_C5H9O8P in the 4. D-Ribulose5-phosphate<=>D-Xylulose5-phosphate (EC 5.1.3.1), encoded by BP3266.
- D-Xylulose 5-phosphate_C5H9O8P + D-Erythrose 4-phosphate_C4H7O7P <-> D-Fructose 6-phosphate_C6H11O9P + Glyceraldehyde 3-phosphate_C3H5O6P in the 4. D-Xylulose5-phosphate+D-Erythrose4-phosphate<=>D-Fructose6-phosphate+Glyceraldehyde3-phosphate (EC 2.2.1.1), encoded by BP0999.
- Sedoheptulose 7-phosphate_C7H13O10P + Glyceraldehyde 3-phosphate_C3H5O6P <-> D-Fructose 6-phosphate_C6H11O9P + D-Erythrose 4-phosphate_C4H7O7P in the 4. Sedoheptulose7-phosphate+Glyceraldehyde3-phosphate<=>D-Fructose6-phosphate+D-Erythrose4-phosphate (EC 2.2.1.2), encoded by BP1451.
- Alpha-D-Ribose 5-phosphate_C5H9O8P + D-Xylulose 5-phosphate_C5H9O8P <-> Sedoheptulose 7-phosphate_C7H13O10P + Glyceraldehyde 3-phosphate_C3H5O6P in the 4. Alpha-D-Ribose5-phosphate+D-Xylulose5-phosphate<=>Sedoheptulose7-phosphate+Glyceraldehyde3-phosphate (EC 2.2.1.1), encoded by BP0999.

Genes: BP2339, BP3266, BP1451, BP0999